Cardiolipin Biosynthesis CL(18:2(9Z,12Z)/18:0/20:5(5Z,8Z,11Z,14Z,17Z)/20:2(11Z,14Z)) (SMP0295096)

Organism: Mus musculus
Category: Metabolite Pathway / Metabolic

Summary
Cardiolipin (CL) is an important component of the inner mitochondrial membrane where it constitutes about 20% of the total lipid composition. It is essential for the optimal function of numerous enzymes that are involved in mitochondrial energy metabolism (Wikipedia). Cardiolipin biosynthesis occurs mainly in the mitochondria, but there also exists an alternative synthesis route for CDP-diacylglycerol that takes place in the endoplasmic reticulum. This second route may supplement this pathway. All membrane-localized enzymes are coloured dark green in the image. First, dihydroxyacetone phosphate (or glycerone phosphate) from glycolysis is used by the cytosolic enzyme glycerol-3-phosphate dehydrogenase [NAD(+)] to synthesize sn-glycerol 3-phosphate. Second, the mitochondrial outer membrane enzyme glycerol-3-phosphate acyltransferase esterifies an acyl-group to the sn-1 position of sn-glycerol 3-phosphate to form 1-acyl-sn-glycerol 3-phosphate (lysophosphatidic acid or LPA). Third, the enzyme 1-acyl-sn-glycerol-3-phosphate acyltransferase converts LPA into phosphatidic acid (PA or 1,2-diacyl-sn-glycerol 3-phosphate) by esterifying an acyl-group to the sn-2 position of the glycerol backbone. PA is then transferred to the inner mitochondrial membrane to continue cardiolipin synthesis. Fourth, magnesium-dependent phosphatidate cytidylyltransferase catalyzes the conversion of PA into CDP-diacylglycerol. Fifth, CDP-diacylglycerol--glycerol-3-phosphate 3-phosphatidyltransferase synthesizes phosphatidylglycerophosphate (PGP). Sixth, phosphatidylglycerophosphatase and protein-tyrosine phosphatase dephosphorylates PGP to form phosphatidylglycerol (PG). Last, cardiolipin synthase catalyzes the synthesis of cardiolipin by transferring a phosphatidyl group from a second CDP-diacylglycerol to PG. It requires a divalent metal cation cofactor.

Proteins
Glycerol-3-phosphate dehydrogenase [NAD(+)], cytoplasmic (Gpd1, P13707); Glycerol-3-phosphate dehydrogenase [NAD(+)], cytoplasmic (Gpd1, Q5DTS5); 1-Acyl-sn-glycerol-3-phosphate acyltransferase epsilon (Agpat5, Q9D1E8); 1-acyl-sn-glycerol-3-phosphate acyltransferase epsilon (Agpat5, Q8CGN6); Phosphatidate cytidylyltransferase 2 (Cds2, Q99L43); Phosphatidate cytidylyltransferase 2 (Cds2, Q6NSU1); CDP-diacylglycerol--glycerol-3-phosphate 3-phosphatidyltransferase, mitochondrial (Pgs1, Q8BHF7); CDP-diacylglycerol--glycerol-3-phosphate 3-phosphatidyltransferase, mitochondrial (Pgs1, Q8R4R7); Phosphatidylglycerophosphatase and protein-tyrosine phosphatase 1 (Ptpmt1, Q66GT5); Phosphatidylglycerophosphatase and protein-tyrosine phosphatase 1 (Ptpmt1, Q9D622); Glycerol-3-phosphate acyltransferase; Cardiolipin synthase

Genes in the diagram
Gpam, Crls1

Metabolites
CDP-DG(18:2(9Z,12Z)/18:0); Coenzyme A; Cytidine monophosphate; Cytidine triphosphate; Dihydroxyacetone phosphate; Glycerol 3-phosphate; Hydrogen Ion; Linoleoyl-CoA; LysoPA(18:2(9Z,12Z)/0:0); NAD; NADH; PA(18:2(9Z,12Z)/18:0); PG(16:0/16:0); PGP(18:2(9Z,12Z)/18:0); Phosphate; Pyrophosphate; Stearoyl-CoA; Water

Reactions among these elements
1. Dihydroxyacetone phosphate + NADH => Glycerol 3-phosphate + NAD; enzyme: Glycerol-3-phosphate dehydrogenase [NAD(+)], cytoplasmic (Gpd1)
2. Linoleoyl-CoA + Glycerol 3-phosphate => Coenzyme A + LysoPA(18:2(9Z,12Z)/0:0); enzyme: Glycerol-3-phosphate acyltransferase (Gpam), glycerol-3-phosphate acyltransferase
3. LysoPA(18:2(9Z,12Z)/0:0) + Stearoyl-CoA => PA(18:2(9Z,12Z)/18:0) + Coenzyme A; enzyme: 1-Acyl-sn-glycerol-3-phosphate acyltransferase epsilon (Agpat5)
4. Cytidine triphosphate + PA(18:2(9Z,12Z)/18:0) => Pyrophosphate + CDP-DG(18:2(9Z,12Z)/18:0); enzyme: Phosphatidate cytidylyltransferase 2 (Cds2)
5. CDP-DG(18:2(9Z,12Z)/18:0) + Glycerol 3-phosphate => PGP(18:2(9Z,12Z)/18:0) + Cytidine monophosphate; enzyme: CDP-diacylglycerol--glycerol-3-phosphate 3-phosphatidyltransferase, mitochondrial (Pgs1)

References
PMID 3027100, PMID 3755721, PMID 3015943, PMID 1721057, PMID 16682971, PMID 16141072